Cholesterol metabolism in Homo sapiens
Subsystem of Generic genome-scale metabolic model of Homo sapiens (QuantitativeBiology/ai-hackathon-humangem), a genome-scale metabolic model of Homo sapiens. It holds 53 reactions and 30 genes.

reaction | equation | compartment | EC | gene rule | PMID
C-3 Sterol Keto Reductase (Zymosterol) | H+ + NADPH + 5alpha-cholesta-8,24-dien-3-one => NADP+ + zymosterol | endoplasmic reticulum | 1.1.1.270 | HSD17B7 | 12829805
3-Beta-Hydroxysteroid-Delta (8), Delta (7)-Isomerase | zymosterol => 5alpha-cholesta-7,24-dien-3beta-ol | endoplasmic reticulum | 5.3.3.5 | EBP | 10391219
Lathosterol Oxidase | 5alpha-cholesta-7,24-dien-3beta-ol + H+ + NADPH + O2 => 7-dehydrodesmosterol + 2 H2O + NADP+ | endoplasmic reticulum | 1.14.19.20 | SC5D | 10344195
7-Dehydrocholesterol Reductase | 7-dehydrodesmosterol + H+ + NADPH => desmosterol + NADP+ | endoplasmic reticulum | 1.3.1.21 | DHCR7 | 9465114
24-Dehydrocholesterol Reductase [Precursor] | desmosterol + FADH2 => cholesterol + FAD | endoplasmic reticulum | 2.3.1.42 | DHCR24 | 17984220, 19520779, 19520780
Desmosterol Reductase | desmosterol + H+ + NADPH => cholesterol + NADP+ | endoplasmic reticulum | 1.3.1.72 | DHCR24 | 17015489, 18216769, 6833883, 11229876
Lanosterol D24-Reductase | lathosterol + NADP+ <=> 5alpha-cholesta-7,24-dien-3beta-ol + H+ + NADPH | endoplasmic reticulum | 1.3.1.72 | DHCR24 | 7946524
Delta24-Sterol Reductase | H+ + NADPH + zymosterol <=> cholestenol + NADP+ | endoplasmic reticulum | 1.3.1.72 | DHCR24 | 12162789, 9291139, 9638657
5Alpha-Cholest-7-En-3Beta-Ol Delta7-Delta8-Isomerase | lathosterol <=> cholestenol | endoplasmic reticulum | 5.3.3.5 | EBP | 10391219, 12133002, 4475632, 5810070
3-hydroxy-3-methylglutaryl-CoA synthase (acetoacetyl-CoA) | acetoacetyl-CoA + acetyl-CoA + H2O => CoA + H+ + HMG-CoA | cytosol | 2.3.3.10 | HMGCS1 | 7913309, 11087424, 11108725, 1358203, 7893153
hydroxymethylglutaryl-CoA reductase (Ir) | 2 H+ + HMG-CoA + 2 NADPH => (R)-mevalonate + CoA + 2 NADP+ | endoplasmic reticulum | 1.1.1.88 | HMGCR | 2991281
hydroxymethylglutaryl-CoA lyase | HMG-CoA => acetoacetate + acetyl-CoA | peroxisome | 4.1.3.4 | HMGCL | 11111079
acetyl-CoA:acetyl-CoA C-acetyltransferase | acetoacetyl-CoA + CoA <=> 2 acetyl-CoA | peroxisome | 2.3.1.9 | ACAT2 | 10064897, 10806397, 1121274, 11330060, 15733928, 1679347, 16927236, 17236799, 1735445, 1979337, 3194209, 6131897, 6378901, 7911016, 8241273
ATP:(R)-5-diphosphomevalonate carboxy-lyase (adding ATP | (R)-5-diphosphomevalonate + ATP => ADP + CO2 + isopentenyl-pPP + Pi | cytosol | 4.1.1.33 | MVD | 8626466, 11108725, 12121718, 12520181, 12736493, 12913254, 14972328, 15467276, 17180682, 8626466, 9375384
Dimethylallyl-diphosphate:isopentenyl-diphosphate dimethylallyltranstransferase | dimethylallyl-PP + isopentenyl-pPP => geranyl-PP + PPi | cytosol | 2.5.1.1, 2.5.1.10, 2.5.1.29 | GGPS1 or FDPS | 10026212, 9741684, 16684881, 11108725, 12121718, 17180682, 7295734, 8119922, 8188698
Geranyl-diphosphate:isopentenyl-diphosphate geranyltrans-transferase | geranyl-PP + isopentenyl-pPP => farnesyl-PP + PPi | cytosol | 2.5.1.1, 2.5.1.10, 2.5.1.29 | GGPS1 or FDPS | 10026212, 9741684, 16684881, 11108725, 12121718, 17180682, 7295734, 8119922, 8188698
Farnesyltranstransferase | farnesyl-PP + isopentenyl-pPP => PPi + 2-Trans,6-Trans,10-Trans-Geranylgeranyl Diphosphate | cytosol | 2.5.1.29 | GGPS1 | 17477828, 17477829
Cytochrome P450 Lanosterol 14-Alpha-Demethylase (NADP) | 2 H+ + lanosterol + 3 NADPH + 3 O2 => 4,4-dimethyl-5alpha-cholesta-8,14,24-trien-3beta-ol + formate + 4 H2O + 3 NADP+ | cytosol | 1.14.14.1 | CYP4F8 | 10405341
Lathosterol Oxidase | H+ + lathosterol + NADPH + O2 => 2 H2O + NADP+ + provitamin D3 | endoplasmic reticulum | 1.14.19.20 | SC5D or CYP7A1 | 10344195
7-Dehydrocholesterol Reductase | H+ + NADPH + provitamin D3 => cholesterol + NADP+ | endoplasmic reticulum | 1.3.1.21 | DHCR7 | 15670717
cytochrome P450 (provitamin D3) | H+ + NADH + O2 + provitamin D3 => 27alpha-hydroxy-7-dehydrocholesterol + H2O + NAD+ | cytosol | 1.14.15.15 | CYP27A1 | 11254748, 12581873
24-dehydrocholesterol reductase (zymosterol) | H+ + NADPH + zymosterol => cholestenol + NADP+ | cytosol | 1.3.1.72 | DHCR24 | 12162789, 9291139, 9638657
(S)-3-hydroxy-3-methylglutaryl-CoA acetoacetate-lyase (acetyl-CoA-forming) | HMG-CoA => acetoacetate + acetyl-CoA | mitochondria | 4.1.3.4 | HMGCL or HMGCLL1 | 8440722, 164460, 8440722
Acetoacetate:CoA ligase (AMP-forming) | acetoacetate + ATP + CoA => acetoacetyl-CoA + AMP + PPi | mitochondria | 6.2.1.16 | AACS | 4073493
Squalene Synthase | 2 farnesyl-PP + H+ + NADPH => NADP+ + 2 PPi + squalene | endoplasmic reticulum | 2.5.1.21 | FDFT1 | 1318747
Squalene Epoxidase, Endoplasmic Reticular (NADP) | H+ + NADPH + O2 + squalene => H2O + NADP+ + squalene 2,3-oxide | endoplasmic reticulum | 1.14.14.17 | SQLE | 1964954
Lanosterol Synthase | squalene 2,3-oxide => lanosterol | endoplasmic reticulum | 5.4.99.7 | LSS | 17925399, 17925400, 18830876, 18830877
Lanosterol, NADPH:Oxygen Oxidoreductase (14-Methyl Cleaving) | 2 H+ + lanosterol + 3 NADPH + 3 O2 => 4,4-dimethyl-5alpha-cholesta-8,14,24-trien-3beta-ol + formate + 4 H2O + 3 NADP+ | endoplasmic reticulum | 1.14.14.154 | CYP51A1 | 11969204, 7946524
C-14 Sterol Reductase | 4,4-dimethyl-5alpha-cholesta-8,14,24-trien-3beta-ol + H+ + NADPH => 14-demethyllanosterol + NADP+ | endoplasmic reticulum | 1.3.1.70 | TM7SF2 | 11969204, 16784888, 7946524
C-4 Sterol Methyl Oxidase (4, 4-Dimethylzymosterol) | 14-demethyllanosterol + 3 H+ + 3 NADPH + 3 O2 => 4alpha-carboxy-4beta-methyl-5alpha-cholesta-8,24-dien-3beta-ol + 4 H2O + 3 NADP+ | endoplasmic reticulum | 1.14.18.9 | MSMO1 | -
C-3 Sterol Dehydrogenase (4-Methylzymosterol) | 4alpha-carboxy-4beta-methyl-5alpha-cholesta-8,24-dien-3beta-ol + NADP+ => 3-keto-4-methylzymosterol + CO2 + H+ + NADPH | endoplasmic reticulum | 1.1.1.170 | NSDHL | 10710235, 14506130
Hydroxysteroid (17-Beta) Dehydrogenase 7 | 3-keto-4-methylzymosterol + H+ + NADPH <=> 4alpha-methylzymosterol + NADP+ | endoplasmic reticulum | 1.1.1.270 | HSD17B7 | 10544267, 12732193, 12829805
C-3 Sterol Dehydrogenase (4-Methylzymosterol) | 4alpha-carboxy-4beta-methyl-5alpha-cholesta-8,24-dien-3beta-ol + NAD+ => 3-keto-4-methylzymosterol + CO2 + H+ + NADH | endoplasmic reticulum | 1.1.1.170 | NSDHL | 12829805
Farnesyl-Diphosphate:Farnesyl-Diphosphate Farnesyltransferase | 2 farnesyl-PP => PPi + presqualene-PP | endoplasmic reticulum | 2.5.1.21 | FDFT1 | 11108725, 1527001, 17180682, 7864626, 8509416
Presqualene Diphosphate:Farnesyl-Diphosphate Farnesyltransferase | H+ + NADPH + presqualene-PP => NADP+ + PPi + squalene | endoplasmic reticulum | 2.5.1.21 | FDFT1 | 10449533, 1527001, 7864626, 8509416
7-Dehydrocholesterol Reductase | 7-dehydrodesmosterol + H+ + NADPH <=> desmosterol + NADP+ | nucleus | 1.3.1.21 | DHCR7 | 11111101
3-hydroxyacyl-CoA dehydrogenase (desmosterol) | desmosterol + H+ + NADPH <=> cholesterol + NADP+ | nucleus | 1.1.1.35 | - | 11111101
Delta14-Sterol Reductase | H+ + NADPH + 4,4-dimethyl-5alpha-cholesta-8,14-dien-3beta-ol <=> 4,4-dimethyl-5alpha-cholesta-8-en-3-beta-ol + NADP+ | endoplasmic reticulum | 1.3.1.70 | TM7SF2 | 11111101
24,25-dihydrolanosterol to 4,4-Dimethylcholesta-8(9),14-Dien-3Beta-Ol conversion | 3 24,25-dihydrolanosterol + CO2 <=> 2 H2O + 3 4,4-dimethyl-5alpha-cholesta-8,14-dien-3beta-ol + 4 One Carbon Unit | cytosol | - | - | 11111101
lanosterol to 4,4-dimethyl-5alpha-cholesta-8,14,24-trien-3beta-ol conversion | CO2 + 3 lanosterol => 3 4,4-dimethyl-5alpha-cholesta-8,14,24-trien-3beta-ol + 2 H2O + 4 One Carbon Unit | cytosol | - | - | 11111101
(R)-Mevalonate:NADP+ oxidoreductase (CoA acylating) | 2 H+ + HMG-CoA + 2 NADPH => (R)-mevalonate + CoA + 2 NADP+ | peroxisome | 1.1.1.34 | HMGCR | 10698924, 11108725, 12454262, 3745272, 3883347
Mevalonate Kinase (ATP) | (R)-mevalonate + ATP => (R)-5-phosphomevalonate + ADP + H+ | peroxisome | 2.7.1.36 | MVK | 11111079
Phosphomevalonate Kinase | (R)-5-phosphomevalonate + ATP => (R)-5-diphosphomevalonate + ADP | peroxisome | 2.7.4.2 | PMVK | 11111079
Diphosphomevalonate Decarboxylase | (R)-5-diphosphomevalonate + ATP => ADP + CO2 + isopentenyl-pPP + Pi | peroxisome | 4.1.1.33 | MVD | 8188698
Dimethylallyltranstransferase | dimethylallyl-PP + isopentenyl-pPP => geranyl-PP + PPi | peroxisome | 2.5.1.1 | FDPS | 8188698
Geranyltranstransferase | geranyl-PP + isopentenyl-pPP => farnesyl-PP + PPi | peroxisome | 2.5.1.10 | FDPS | 8188698
Isopentenyl-Diphosphate D-Isomerase | isopentenyl-pPP <=> dimethylallyl-PP | peroxisome | 5.3.3.2 | IDI1 or IDI2 | 11111079
sterol esterase | H2O + 1-Gamma-Linolenoyl-Cholesterol, Cholesterol-Ester (18:3, Delta 6, 9, 12) => cholesterol + gamma-linolenate + H+ | lysosome | 3.1.1.13 | LIPA or CEL | 377822
Hydrolysis of 1-Linoleoyl-Cholesterol, Cholesterol-Ester (18:2, Delta 9, 12) | H2O + 1-Linoleoyl-Cholesterol, Cholesterol-Ester (18:2, Delta 9, 12) => cholesterol + H+ + linoleate | lysosome | 3.1.1.13 | LIPA or CEL | 377822
Hydrolysis of 1-Vaccenoyl-Cholesterol, Cholesterol-Ester (18:1, Delta 11) | H2O + 1-Vaccenoyl-Cholesterol, Cholesterol-Ester (18:1, Delta 11) => cholesterol + cis-vaccenic acid + H+ | lysosome | 3.1.1.13 | LIPA or CEL | 377822
sterol esterase (Cholesteryl Arachidonate) | H2O + Cholesteryl Arachidonate, Cholesterol-Ester (20:4, Delta 5,8,11,14) => arachidonate + cholesterol + H+ | lysosome | 3.1.1.13 | LIPA or CEL | 377822
sterol esterase | H2O + Cholesteryl Docosahexanoate, Cholesterol-Ester (22:6, Delta 4,7,10,13,16,19) => cholesterol + DHA + H+ | lysosome | 3.1.1.13 | LIPA or CEL | 377822
mevalonate lactonisation | (R)-mevalonate + H+ <=> H2O + Mevalonate-Lactone | cytosol | - | - | 11522061